Phycisphaera-mikurensis (paromita98/RECONSTRUCTION-OF-GENOME-SCALE-METABOLIC-MODEL): photorespiration
Organism: Phycisphaera mikurensis
3 reactions and 1 gene.

reaction | equation | compartment | EC | gene rule | PMID
rxn08647_c0: ATP:(R)-glycerate 2-phosphotransferase | ATP + Glycerate → H+ + ADP + 2-Phospho-D-glycerate | cytosol | 2.7.1.165 | - | -
rxn00692_c0: 5,10-Methylenetetrahydrofolate:glycine hydroxymethyltransferase | H2O + Glycine + 5-10-Methylenetetrahydrofolate ⇌ L-Serine + Tetrahydrofolate | cytosol | 2.1.2.1 | NC_017080_1_433032_434270 | -
rxn15964_c0: 5,10-methylenetetrahydromethanopterin:glycine hydroxymethyltransferase | L-Serine + H4MPT → H2O + Glycine + 5,10-Methylenetetrahydromethanopterin | cytosol | 2.1.2.1 | NC_017080_1_433032_434270 | - Closed in the default model.